Organism: Bos taurus
Category: Metabolite Pathway / Metabolic
Propagated by homology from SMP0018300

## Reactions among these elements
1. PA(18:0/16:0) + Water => DG(18:0/16:0/0:0) + Phosphate; enzyme: Phosphatidate phosphatase
2. DG(18:0/16:0/0:0) + Arachidonyl-CoA => TG(18:0/16:0/20:4(5Z,8Z,11Z,14Z)) + Coenzyme A; enzyme: Diacylglycerol O-acyltransferase
3. Dihydroxyacetone phosphate + NADH => Glycerol 3-phosphate + NAD; enzyme: Glycerol-3-phosphate dehydrogenase [NAD(+)], cytoplasmic (GPD1)
4. Stearoyl-CoA + Glycerol 3-phosphate => Coenzyme A + LysoPA(18:0/0:0); enzyme: Glycerol-3-phosphate acyltransferase (GNPAT), glycerol-3-phosphate acyltransferase

## Proteins
Glycerol-3-phosphate dehydrogenase [NAD(+)], cytoplasmic (GPD1, Q5EA88)

## Metabolites
Arachidonyl-CoA; Coenzyme A; DG(18:0/16:0/0:0); Dihydroxyacetone phosphate; Glycerol 3-phosphate; Hydrogen Ion; LysoPA(18:0/0:0); NAD; NADH; PA(18:0/16:0); Phosphate; Stearoyl-CoA; TG(18:0/16:0/20:4(5Z,8Z,11Z,14Z)); Water

## Description
A triglyceride (TG, triacylglycerol, TAG, or triacylglyceride) is an ester derived from glycerol and three fatty acids. Triglycerides are the main constituents of body fat in humans and other animals, as well as vegetable fat. They are also present in the blood to enable the bidirectional transference of adipose fat and blood glucose from the liver, and are a major component of human skin oils. (Wikipedia) De novo biosynthesis of triglycerides is also known as the phosphatidic acid pathway, and it is mainly associated with the liver and adipose tissue. All membrane-localized enzymes are coloured dark green in the image. First, dihydroxyacetone phosphate (or glycerone phosphate) from glycolysis is used by the cytosolic enzyme glycerol-3-phosphate dehydrogenase [NAD(+)] to synthesize sn-glycerol 3-phosphate. Second, the mitochondrial outer membrane enzyme glycerol-3-phosphate acyltransferase esterifies an acyl-group to the sn-1 position of sn-glycerol 3-phosphate to form 1-acyl-sn-glycerol 3-phosphate (lysophosphatidic acid or LPA). The next three steps are localized to the endoplasmic reticulum membrane. The enzyme 1-acyl-sn-glycerol-3-phosphate acyltransferase converts LPA into phosphatidic acid (1,2-diacyl-sn-glycerol 3-phosphate) by esterifying an acyl-group to the sn-2 position of the glycerol backbone. Next, magnesium-dependent phosphatidate phosphatase catalyzes the conversion of phosphatidic acid into diacylglycerol. Last, the enzyme diacylglycerol O-acyltransferase synthesizes triacylglycerol from diacylglycerol and a fatty acyl-CoA.

## References
PMID 16305752, PMID 16276094, PMID 11860120, PMID 19393038, PMID 11827942, PMID 12077321

Pathway: De Novo Triacylglycerol Biosynthesis TG(18:0/16:0/20:4(5Z,8Z,11Z,14Z)) (SMP0152216)